L-arginine biosynthesis III (via N-acetyl-L-citrulline) in an organism or community that the file does not name
Subsystem of Core_model_1_0_0_alpha (Subasree514/Flux_Simulations), a genome-scale metabolic model of an organism or community that the file does not name. It holds 5 reactions.

- ACETYL-GLU + ATP -> N-ACETYL-GLUTAMYL-P + ADP in the plastid. ACETYLGLUTKIN-RXN:Acetylglutamate kinase (EC 2.7.2.8), no gene assigned.
- H+ + N-ACETYL-GLUTAMYL-P + NADPH -> NADP + Pi + N-acetyl-L-glutamate 5-semialdehyde in the plastid. N-ACETYLGLUTPREDUCT-RXN:N-acetyl-γ-glutamyl-phosphate reductase (EC 1.2.1.38), no gene assigned.
- L-Glutamate + N-acetyl-L-glutamate 5-semialdehyde -> N-ALPHA-ACETYLORNITHINE + 2-KETOGLUTARATE in the plastid. ACETYLORNTRANSAM-RXN:Acetylornithine aminotransferase (EC 2.6.1.11), no gene assigned.
- L-ASPARTATE + ATP + L-CITRULLINE -> PPi + H+ + AMP + L-ARGININO-SUCCINATE in the plastid. ARGSUCCINSYN-RXN:argininosuccinate synthetase (EC 6.3.4.5), no gene assigned.
- L-ARGININO-SUCCINATE -> L-Arginine + Fumarate in the plastid. ARGSUCCINLYA-RXN:Argininosuccinate lyase (EC 4.3.2.1), no gene assigned.